Reactions with no subsystem in Escherichia coli str. K-12 substr. MG1655 (part 1 of 9)
Subsystem of eciML1515_PRESTO (HanhanXioyoge/ECOMAP), a genome-scale metabolic model of Escherichia coli str. K-12 substr. MG1655. It holds 2435 reactions and 492 genes.

- prot_pool -> prot_P00561 in the cytosol. usage_prot_P00561, no gene assigned.
- L-Aspartate + ATP + 0.436606 prot_P00561 -> 4-Phospho-L-aspartate + ADP in the cytosol. Aspartate kinase (EC 2.7.2.4), encoded by thrA.
- 4-Phospho-L-aspartate + ADP + 0.436606 prot_P00561 -> L-Aspartate + ATP in the cytosol. Aspartate kinase (reversible) (EC 2.7.2.4), encoded by thrA.
- L-Aspartate + ATP + Ammonium + 3.46287 prot_P00963 -> AMP + L-Asparagine + H+ + Diphosphate in the cytosol. Asparagine synthetase (EC 6.3.1.1, 6.3.5.4), encoded by asnA.
- L-Asparagine + H2O + 0.00180267 prot_P0A962 -> L-Aspartate + Ammonium in the cytosol. L-asparaginase (EC 3.5.1.38, 3.5.5.4, 3.5.1.1), encoded by ansA.
- L-Aspartate + ATP + Ammonium + 5.92016 prot_P22106 -> AMP + L-Asparagine + H+ + Diphosphate in the cytosol. Asparagine synthetase (EC 6.3.1.1, 6.3.5.4), encoded by asnB.
- L-Asparagine + H2O + 33.129 prot_P37595 -> L-Aspartate + Ammonium in the cytosol. L-asparaginase (EC 3.5.1.38, 3.5.5.4, 3.5.1.1), encoded by iaaA.
- L-Aspartate + Carbamoyl phosphate + 0.0684293 prot_P0A7F3 + 0.137598 prot_P0A786 -> N-Carbamoyl-L-aspartate + H+ + Phosphate in the cytosol. Aspartate carbamoyltransferase (EC 2.1.3.2), encoded by pyrI and pyrB.
- L-Aspartate + Carbamoyl phosphate + 0.022933 prot_P0A786 -> N-Carbamoyl-L-aspartate + H+ + Phosphate in the cytosol. Aspartate carbamoyltransferase (EC 2.1.3.2), encoded by pyrB.
- L-Aspartate + ATP + 0.435469 prot_P00562 -> 4-Phospho-L-aspartate + ADP in the cytosol. Aspartate kinase (EC 2.7.2.4), encoded by metL.
- 4-Phospho-L-aspartate + ADP + 0.435469 prot_P00562 -> L-Aspartate + ATP in the cytosol. Aspartate kinase (reversible) (EC 2.7.2.4), encoded by metL.
- L-Aspartate + ATP + 0.137562 prot_P08660 -> 4-Phospho-L-aspartate + ADP in the cytosol. Aspartate kinase (EC 2.7.2.4), encoded by lysC.
- 4-Phospho-L-aspartate + ADP + 0.237762 prot_P08660 -> L-Aspartate + ATP in the cytosol. Aspartate kinase (reversible) (EC 2.7.2.4), encoded by lysC.
- 2-Oxoglutarate + L-Aspartate + 0.0467321 prot_P00509 -> L-Glutamate + Oxaloacetate in the cytosol. Aspartate transaminase (EC 2.6.1.1), encoded by aspC.
- N-Acetyl-L-glutamate 5-semialdehyde + L-Glutamate + 7.82527 prot_P77581 -> N2-Acetyl-L-ornithine + 2-Oxoglutarate in the cytosol. Acetylornithine transaminase (reversible) (EC 2.6.1.11), encoded by astC.
- N2-Acetyl-L-ornithine + 2-Oxoglutarate + 7.82527 prot_P77581 -> N-Acetyl-L-glutamate 5-semialdehyde + L-Glutamate in the cytosol. Acetylornithine transaminase (EC 2.6.1.11), encoded by astC.
- N-Acetyl-L-glutamate 5-semialdehyde + L-Glutamate + 7.84355 prot_P18335 -> N2-Acetyl-L-ornithine + 2-Oxoglutarate in the cytosol. Acetylornithine transaminase (reversible) (EC 2.6.1.11), encoded by argD.
- N2-Acetyl-L-ornithine + 2-Oxoglutarate + 7.84355 prot_P18335 -> N-Acetyl-L-glutamate 5-semialdehyde + L-Glutamate in the cytosol. Acetylornithine transaminase (EC 2.6.1.11), encoded by argD.
- N-Acetyl-L-glutamate 5-semialdehyde + L-Glutamate + 8.20341 prot_P22256 -> N2-Acetyl-L-ornithine + 2-Oxoglutarate in the cytosol. Acetylornithine transaminase (reversible) (EC 2.6.1.11), encoded by gabT.
- N2-Acetyl-L-ornithine + 2-Oxoglutarate + 8.20341 prot_P22256 -> N-Acetyl-L-glutamate 5-semialdehyde + L-Glutamate in the cytosol. Acetylornithine transaminase (EC 2.6.1.11), encoded by gabT.
- N-Acetyl-L-glutamate 5-semialdehyde + L-Glutamate + 8.01595 prot_P50457 -> N2-Acetyl-L-ornithine + 2-Oxoglutarate in the cytosol. Acetylornithine transaminase (reversible) (EC 2.6.1.11), encoded by puuE.
- N2-Acetyl-L-ornithine + 2-Oxoglutarate + 8.01595 prot_P50457 -> N-Acetyl-L-glutamate 5-semialdehyde + L-Glutamate in the cytosol. Acetylornithine transaminase (EC 2.6.1.11), encoded by puuE.
- L-Glutamate + Pyruvate + 0.0929677 prot_P0A959 -> 2-Oxoglutarate + L-Alanine in the cytosol. L-alanine transaminase (reversible) (EC 2.6.1.2), encoded by alaA.
- 4-Aminobutanoate + 2-Oxoglutarate + 0.268255 prot_P22256 -> L-Glutamate + Succinic semialdehyde in the cytosol. 4-aminobutyrate transaminase (EC 2.6.1.19), encoded by gabT.
- L-Glutamate + Pyruvate + 0.0943954 prot_P77434 -> 2-Oxoglutarate + L-Alanine in the cytosol. L-alanine transaminase (reversible) (EC 2.6.1.2), encoded by alaC.
- 4-Aminobutanoate + 2-Oxoglutarate + 0.262125 prot_P50457 -> L-Glutamate + Succinic semialdehyde in the cytosol. 4-aminobutyrate transaminase (EC 2.6.1.19), encoded by puuE.
- L-Glutamate + Oxaloacetate + 0.0180651 prot_P00509 -> 2-Oxoglutarate + L-Aspartate in the cytosol. Aspartate transaminase (reversible) (EC 2.6.1.1), encoded by aspC.
- 2-Oxoglutarate + L-Alanine + 0.0743742 prot_P0A959 -> L-Glutamate + Pyruvate in the cytosol. L-alanine transaminase (EC 2.6.1.2), encoded by alaA.
- L-Glutamate + Oxaloacetate + 0.0100782 prot_P04693 -> 2-Oxoglutarate + L-Aspartate in the cytosol. Aspartate transaminase (reversible) (EC 2.6.1.1), encoded by tyrB.
- 2-Oxoglutarate + L-Alanine + 0.0755163 prot_P77434 -> L-Glutamate + Pyruvate in the cytosol. L-alanine transaminase (EC 2.6.1.2), encoded by alaC.
- L-Glutamate + H+ + 0.246958 prot_P69908 -> 4-Aminobutanoate + CO2 in the cytosol. Glutamate Decarboxylase (EC 4.1.1.15), encoded by gadA.
- L-Glutamate + H+ + 0.588732 prot_P69910 -> 4-Aminobutanoate + CO2 in the cytosol. Glutamate Decarboxylase (EC 4.1.1.15), encoded by gadB.
- L-Glutamate + H2O + Nicotinamide adenine dinucleotide phosphate + 0.102057 prot_P00370 -> 2-Oxoglutarate + H+ + Nicotinamide adenine dinucleotide phosphate - reduced + Ammonium in the cytosol. Glutamate dehydrogenase (NADP) (EC 1.4.1.13, 1.4.1.3, 1.4.1.4), encoded by gdhA.
- 2-Oxoglutarate + L-Aspartate + 0.0100782 prot_P04693 -> L-Glutamate + Oxaloacetate in the cytosol. Aspartate transaminase (EC 2.6.1.1), encoded by tyrB.
- L-Glutamate + H2O + Nicotinamide adenine dinucleotide phosphate + 0.321704 prot_P09831 + 0.102472 prot_P09832 -> 2-Oxoglutarate + H+ + Nicotinamide adenine dinucleotide phosphate - reduced + Ammonium in the cytosol. Glutamate dehydrogenase (NADP) (EC 1.4.1.13, 1.4.1.3, 1.4.1.4), encoded by gltD and gltB.
- 2-Oxoglutarate + H+ + Nicotinamide adenine dinucleotide phosphate - reduced + Ammonium + 0.102057 prot_P00370 -> L-Glutamate + H2O + Nicotinamide adenine dinucleotide phosphate in the cytosol. Glutamate dehydrogenase (NADP) (reversible) (EC 1.4.1.13, 1.4.1.3, 1.4.1.4), encoded by gdhA.
- 4-Methyl-2-oxopentanoate + L-Glutamate + 0.121417 prot_P0AB80 -> 2-Oxoglutarate + L-Leucine in the cytosol. Leucine transaminase (irreversible) (EC 2.6.1.42, 2.6.1.6, 2.6.1.67), encoded by ilvE.
- 2-Oxoglutarate + H+ + Nicotinamide adenine dinucleotide phosphate - reduced + Ammonium + 0.017929 prot_P09831 + 0.00571091 prot_P09832 -> L-Glutamate + H2O + Nicotinamide adenine dinucleotide phosphate in the cytosol. Glutamate dehydrogenase (NADP) (reversible) (EC 1.4.1.13, 1.4.1.3, 1.4.1.4), encoded by gltD and gltB.
- 4-Methyl-2-oxopentanoate + L-Glutamate + 0.0100782 prot_P04693 -> 2-Oxoglutarate + L-Leucine in the cytosol. Leucine transaminase (irreversible) (EC 2.6.1.42, 2.6.1.6, 2.6.1.67), encoded by tyrB.
- 2-Oxoglutarate + L-Phenylalanine + 0.0100782 prot_P04693 -> L-Glutamate + Phenylpyruvate in the cytosol. Phenylalanine transaminase (EC 2.6.1.57, 2.6.1.5, 2.6.1.9, 2.6.1.1), encoded by tyrB.
- L-Glutamate + Phenylpyruvate + 0.0100782 prot_P04693 -> 2-Oxoglutarate + L-Phenylalanine in the cytosol. Phenylalanine transaminase (reversible) (EC 2.6.1.57, 2.6.1.5, 2.6.1.9, 2.6.1.1), encoded by tyrB.
- 2-Oxoglutarate + L-Phenylalanine + 0.0100863 prot_P00509 -> L-Glutamate + Phenylpyruvate in the cytosol. Phenylalanine transaminase (EC 2.6.1.57, 2.6.1.5, 2.6.1.9, 2.6.1.1), encoded by aspC.
- L-Glutamate + Phenylpyruvate + 0.0180651 prot_P00509 -> 2-Oxoglutarate + L-Phenylalanine in the cytosol. Phenylalanine transaminase (reversible) (EC 2.6.1.57, 2.6.1.5, 2.6.1.9, 2.6.1.1), encoded by aspC.
- 2-Oxoglutarate + L-Phenylalanine + 0.121417 prot_P0AB80 -> L-Glutamate + Phenylpyruvate in the cytosol. Phenylalanine transaminase (EC 2.6.1.57, 2.6.1.5, 2.6.1.9, 2.6.1.1), encoded by ilvE.
- L-Glutamate + Phenylpyruvate + 0.121417 prot_P0AB80 -> 2-Oxoglutarate + L-Phenylalanine in the cytosol. Phenylalanine transaminase (reversible) (EC 2.6.1.57, 2.6.1.5, 2.6.1.9, 2.6.1.1), encoded by ilvE.
- 2-Oxoglutarate + N-Succinyl-LL-2,6-diaminoheptanedioate + 1.66899 prot_P18335 -> L-Glutamate + N-Succinyl-2-L-amino-6-oxoheptanedioate in the cytosol. Succinyldiaminopimelate transaminase (EC 2.6.1.17), encoded by argD.
- L-Glutamate + N-Succinyl-2-L-amino-6-oxoheptanedioate + 1.66899 prot_P18335 -> 2-Oxoglutarate + N-Succinyl-LL-2,6-diaminoheptanedioate in the cytosol. Succinyldiaminopimelate transaminase (reversible) (EC 2.6.1.17), encoded by argD.
- 2-Oxoglutarate + N-Succinyl-LL-2,6-diaminoheptanedioate + 1.70568 prot_P50457 -> L-Glutamate + N-Succinyl-2-L-amino-6-oxoheptanedioate in the cytosol. Succinyldiaminopimelate transaminase (EC 2.6.1.17), encoded by puuE.
- L-Glutamate + N-Succinyl-2-L-amino-6-oxoheptanedioate + 1.70568 prot_P50457 -> 2-Oxoglutarate + N-Succinyl-LL-2,6-diaminoheptanedioate in the cytosol. Succinyldiaminopimelate transaminase (reversible) (EC 2.6.1.17), encoded by puuE.
- 2-Oxoglutarate + N-Succinyl-LL-2,6-diaminoheptanedioate + 1.6651 prot_P77581 -> L-Glutamate + N-Succinyl-2-L-amino-6-oxoheptanedioate in the cytosol. Succinyldiaminopimelate transaminase (EC 2.6.1.17), encoded by astC.
- L-Glutamate + N-Succinyl-2-L-amino-6-oxoheptanedioate + 1.6651 prot_P77581 -> 2-Oxoglutarate + N-Succinyl-LL-2,6-diaminoheptanedioate in the cytosol. Succinyldiaminopimelate transaminase (reversible) (EC 2.6.1.17), encoded by astC.
- 2-Oxoglutarate + N-Succinyl-LL-2,6-diaminoheptanedioate + 1.74557 prot_P22256 -> L-Glutamate + N-Succinyl-2-L-amino-6-oxoheptanedioate in the cytosol. Succinyldiaminopimelate transaminase (EC 2.6.1.17), encoded by gabT.
- L-Glutamate + N-Succinyl-2-L-amino-6-oxoheptanedioate + 1.74557 prot_P22256 -> 2-Oxoglutarate + N-Succinyl-LL-2,6-diaminoheptanedioate in the cytosol. Succinyldiaminopimelate transaminase (reversible) (EC 2.6.1.17), encoded by gabT.
- 2-Oxoglutarate + N-Succinyl-LL-2,6-diaminoheptanedioate + 1.51707 prot_P23721 -> L-Glutamate + N-Succinyl-2-L-amino-6-oxoheptanedioate in the cytosol. Succinyldiaminopimelate transaminase (EC 2.6.1.17), encoded by serC.
- L-Glutamate + N-Succinyl-2-L-amino-6-oxoheptanedioate + 1.51707 prot_P23721 -> 2-Oxoglutarate + N-Succinyl-LL-2,6-diaminoheptanedioate in the cytosol. Succinyldiaminopimelate transaminase (reversible) (EC 2.6.1.17), encoded by serC.
- 2-Oxoglutarate + L-Tyrosine + 0.0100782 prot_P04693 -> 3-(4-Hydroxyphenyl)pyruvate + L-Glutamate in the cytosol. Tyrosine transaminase (EC 2.6.1.57, 2.6.1.5, 2.6.1.9, 2.6.1.1), encoded by tyrB.
- 3-(4-Hydroxyphenyl)pyruvate + L-Glutamate + 0.0100782 prot_P04693 -> 2-Oxoglutarate + L-Tyrosine in the cytosol. Tyrosine transaminase (reversible) (EC 2.6.1.57, 2.6.1.5, 2.6.1.9, 2.6.1.1), encoded by tyrB.
- 2-Oxoglutarate + L-Tyrosine + 0.0242072 prot_P00509 -> 3-(4-Hydroxyphenyl)pyruvate + L-Glutamate in the cytosol. Tyrosine transaminase (EC 2.6.1.57, 2.6.1.5, 2.6.1.9, 2.6.1.1), encoded by aspC.
- 3-(4-Hydroxyphenyl)pyruvate + L-Glutamate + 0.0180651 prot_P00509 -> 2-Oxoglutarate + L-Tyrosine in the cytosol. Tyrosine transaminase (reversible) (EC 2.6.1.57, 2.6.1.5, 2.6.1.9, 2.6.1.1), encoded by aspC.
- 2-Oxoglutarate + L-Tyrosine + 0.121417 prot_P0AB80 -> 3-(4-Hydroxyphenyl)pyruvate + L-Glutamate in the cytosol. Tyrosine transaminase (EC 2.6.1.57, 2.6.1.5, 2.6.1.9, 2.6.1.1), encoded by ilvE.
- 3-(4-Hydroxyphenyl)pyruvate + L-Glutamate + 0.121417 prot_P0AB80 -> 2-Oxoglutarate + L-Tyrosine in the cytosol. Tyrosine transaminase (reversible) (EC 2.6.1.57, 2.6.1.5, 2.6.1.9, 2.6.1.1), encoded by ilvE.
- Glycolaldehyde + Pyruvate + 2.18627 prot_P39359 -> 2-dehydro-3-deoxy-D-arabinonate in the cytosol. 2-dehydro-3-deoxy-D-arabinonate Aldolase (reversible), encoded by yjhH.
- 2-dehydro-3-deoxy-D-arabinonate + 2.04784 prot_P39359 -> Glycolaldehyde + Pyruvate in the cytosol. 2-dehydro-3-deoxy-D-arabinonate Aldolase, encoded by yjhH.
- Glycolaldehyde + Pyruvate + 0.338431 prot_P75682 -> 2-dehydro-3-deoxy-D-arabinonate in the cytosol. 2-dehydro-3-deoxy-D-arabinonate Aldolase (reversible), encoded by yagE.
- 2-dehydro-3-deoxy-D-arabinonate + 0.338431 prot_P75682 -> Glycolaldehyde + Pyruvate in the cytosol. 2-dehydro-3-deoxy-D-arabinonate Aldolase, encoded by yagE.
- 2-Oxobutanoate + H+ + Pyruvate + 0.0221534 prot_P0ADF8 + 0.120563 prot_P08142 -> (S)-2-Aceto-2-hydroxybutanoate + CO2 in the cytosol. 2-aceto-2-hydroxybutanoate synthase (EC 2.2.1.6), encoded by ilvN and ilvB.
- 2-Oxobutanoate + H+ + Pyruvate + 0.246416 prot_P00893 + 0.0703326 prot_P00894 -> (S)-2-Aceto-2-hydroxybutanoate + CO2 in the cytosol. 2-aceto-2-hydroxybutanoate synthase (EC 2.2.1.6), encoded by ilvI and ilvH.
- H+ + 2 Pyruvate + 0.246416 prot_P00893 + 0.0703326 prot_P00894 -> (S)-2-Acetolactate + CO2 in the cytosol. Acetolactate synthase (EC 2.2.1.6), encoded by ilvI and ilvH.
- H+ + 2 Pyruvate + 0.0221534 prot_P0ADF8 + 0.120563 prot_P08142 -> (S)-2-Acetolactate + CO2 in the cytosol. Acetolactate synthase (EC 2.2.1.6), encoded by ilvN and ilvB.
- Coenzyme A + Pyruvate + 0.612066 prot_P0A9N4 + 1.85237 prot_P09373 -> Acetyl-CoA + Formate in the cytosol. Pyruvate formate lyase (EC 2.3.1.54), encoded by pflA and pflB.
- Acetoacetate + Acetyl-CoA + 0.0247538 prot_P76458 + 0.0241582 prot_P76459 -> Acetoacetyl-CoA + Acetate in the cytosol. Acetyl-CoA:acetoacetyl-CoA transferase (EC 2.8.3.9, 2.8.3.8), encoded by atoA and atoD.
- Acetoacetyl-CoA + Coenzyme A + 0.050834 prot_P76461 -> 2 Acetyl-CoA in the cytosol. Acetyl-CoA C-acetyltransferase (reversible) (EC 2.3.1.9), encoded by atoB.
- Acetoacetate + Acetyl-CoA + 0.0605661 prot_P37766 -> Acetoacetyl-CoA + Acetate in the cytosol. Acetyl-CoA:acetoacetyl-CoA transferase (EC 2.8.3.9, 2.8.3.8), encoded by ydiF.
- Acetoacetyl-CoA + Coenzyme A + 2.58506e-06 prot_P76503 -> 2 Acetyl-CoA in the cytosol. Acetyl-CoA C-acetyltransferase (reversible) (EC 2.3.1.9), encoded by fadI.
- 2 Acetyl-CoA + 1.72444 prot_P76461 -> Acetoacetyl-CoA + Coenzyme A in the cytosol. Acetyl-CoA C-acetyltransferase (EC 2.3.1.9), encoded by atoB.
- Acetoacetyl-CoA + Coenzyme A + 0.631339 prot_P21151 -> 2 Acetyl-CoA in the cytosol. Acetyl-CoA C-acetyltransferase (reversible) (EC 2.3.1.9), encoded by fadA.
- 2 Acetyl-CoA + 12.3098 prot_P76503 -> Acetoacetyl-CoA + Coenzyme A in the cytosol. Acetyl-CoA C-acetyltransferase (EC 2.3.1.9), encoded by fadI.
- Acetoacetyl-CoA + H+ + Nicotinamide adenine dinucleotide - reduced + 0.0578781 prot_P21177 -> (S)-3-Hydroxybutanoyl-CoA + Nicotinamide adenine dinucleotide in the cytosol. 3-hydroxyacyl-CoA dehydrogenase (acetoacetyl-CoA) (EC 1.1.1.35), encoded by fadB.
- (S)-3-Hydroxybutanoyl-CoA + 0.00314328 prot_P77399 -> Crotonoyl-CoA + H2O in the cytosol. 3-hydroxyacyl-CoA dehydratase (3-hydroxybutanoyl-CoA) (EC 4.2.1.150, 4.2.1.17, 4.2.1.55), encoded by fadJ.
- Crotonoyl-CoA + H2O + 1.12678 prot_P77399 -> (S)-3-Hydroxybutanoyl-CoA in the cytosol. 3-hydroxyacyl-CoA dehydratase (3-hydroxybutanoyl-CoA) (reversible) (EC 4.2.1.150, 4.2.1.17, 4.2.1.55), encoded by fadJ.
- (S)-3-Hydroxybutanoyl-CoA + 0.00324614 prot_P21177 -> Crotonoyl-CoA + H2O in the cytosol. 3-hydroxyacyl-CoA dehydratase (3-hydroxybutanoyl-CoA) (EC 4.2.1.150, 4.2.1.17, 4.2.1.55), encoded by fadB.
- Crotonoyl-CoA + H2O + 1.16365 prot_P21177 -> (S)-3-Hydroxybutanoyl-CoA in the cytosol. 3-hydroxyacyl-CoA dehydratase (3-hydroxybutanoyl-CoA) (reversible) (EC 4.2.1.150, 4.2.1.17, 4.2.1.55), encoded by fadB.
- (S)-3-Hydroxybutanoyl-CoA + Nicotinamide adenine dinucleotide + 0.457286 prot_P21177 -> Acetoacetyl-CoA + H+ + Nicotinamide adenine dinucleotide - reduced in the cytosol. 3-hydroxyacyl-CoA dehydrogenase (acetoacetyl-CoA) (reversible) (EC 1.1.1.35), encoded by fadB.
- Acetoacetyl-CoA + H+ + Nicotinamide adenine dinucleotide - reduced + 0.000470525 prot_P77399 -> (S)-3-Hydroxybutanoyl-CoA + Nicotinamide adenine dinucleotide in the cytosol. 3-hydroxyacyl-CoA dehydrogenase (acetoacetyl-CoA) (EC 1.1.1.35), encoded by fadJ.
- (S)-3-Hydroxybutanoyl-CoA + Nicotinamide adenine dinucleotide + 1.42726 prot_P77399 -> Acetoacetyl-CoA + H+ + Nicotinamide adenine dinucleotide - reduced in the cytosol. 3-hydroxyacyl-CoA dehydrogenase (acetoacetyl-CoA) (reversible) (EC 1.1.1.35), encoded by fadJ.
- 2 Acetyl-CoA + 0.631339 prot_P21151 -> Acetoacetyl-CoA + Coenzyme A in the cytosol. Acetyl-CoA C-acetyltransferase (EC 2.3.1.9), encoded by fadA.
- Acetyl-CoA + Butanoyl-CoA + 6.15489 prot_P76503 -> 3-Oxohexanoyl-CoA + Coenzyme A in the cytosol. Acetyl-CoA C-acyltransferase (butanoyl-CoA) (r) (EC 2.3.1.9, 2.3.1.16), encoded by fadI.
- 3-Oxohexanoyl-CoA + Coenzyme A + 0.00433375 prot_P76503 -> Acetyl-CoA + Butanoyl-CoA in the cytosol. Acetyl-CoA C-acyltransferase (butanoyl-CoA) (r) (reversible) (EC 2.3.1.9, 2.3.1.16), encoded by fadI.
- Acetyl-CoA + Butanoyl-CoA + 0.631339 prot_P21151 -> 3-Oxohexanoyl-CoA + Coenzyme A in the cytosol. Acetyl-CoA C-acyltransferase (butanoyl-CoA) (r) (EC 2.3.1.9, 2.3.1.16), encoded by fadA.
- 3-Oxohexanoyl-CoA + Coenzyme A + 0.631339 prot_P21151 -> Acetyl-CoA + Butanoyl-CoA in the cytosol. Acetyl-CoA C-acyltransferase (butanoyl-CoA) (r) (reversible) (EC 2.3.1.9, 2.3.1.16), encoded by fadA.
- Acetyl-CoA + Hexanoyl-CoA (n-C6:0CoA) + 6.15489 prot_P76503 -> 3-Oxooctanoyl-CoA + Coenzyme A in the cytosol. Acetyl-CoA C-acyltransferase (hexanoyl-CoA) (r) (EC 2.3.1.9), encoded by fadI.
- 3-Oxooctanoyl-CoA + Coenzyme A + 0.00433375 prot_P76503 -> Acetyl-CoA + Hexanoyl-CoA (n-C6:0CoA) in the cytosol. Acetyl-CoA C-acyltransferase (hexanoyl-CoA) (r) (reversible) (EC 2.3.1.9), encoded by fadI.
- Acetyl-CoA + Hexanoyl-CoA (n-C6:0CoA) + 0.631339 prot_P21151 -> 3-Oxooctanoyl-CoA + Coenzyme A in the cytosol. Acetyl-CoA C-acyltransferase (hexanoyl-CoA) (r) (EC 2.3.1.9), encoded by fadA.
- 3-Oxooctanoyl-CoA + Coenzyme A + 0.631339 prot_P21151 -> Acetyl-CoA + Hexanoyl-CoA (n-C6:0CoA) in the cytosol. Acetyl-CoA C-acyltransferase (hexanoyl-CoA) (r) (reversible) (EC 2.3.1.9), encoded by fadA.
- Acetyl-CoA + Octanoyl-CoA (n-C8:0CoA) + 6.15489 prot_P76503 -> 3-Oxodecanoyl-CoA + Coenzyme A in the cytosol. Acetyl-CoA C-acyltransferase (octanoyl-CoA) (r) (EC 2.3.1.9, 2.3.1.16), encoded by fadI.
- 3-Oxodecanoyl-CoA + Coenzyme A + 0.00433375 prot_P76503 -> Acetyl-CoA + Octanoyl-CoA (n-C8:0CoA) in the cytosol. Acetyl-CoA C-acyltransferase (octanoyl-CoA) (r) (reversible) (EC 2.3.1.9, 2.3.1.16), encoded by fadI.
- Acetyl-CoA + Octanoyl-CoA (n-C8:0CoA) + 0.631339 prot_P21151 -> 3-Oxodecanoyl-CoA + Coenzyme A in the cytosol. Acetyl-CoA C-acyltransferase (octanoyl-CoA) (r) (EC 2.3.1.9, 2.3.1.16), encoded by fadA.
- 3-Oxodecanoyl-CoA + Coenzyme A + 0.631339 prot_P21151 -> Acetyl-CoA + Octanoyl-CoA (n-C8:0CoA) in the cytosol. Acetyl-CoA C-acyltransferase (octanoyl-CoA) (r) (reversible) (EC 2.3.1.9, 2.3.1.16), encoded by fadA.
- Acetyl-CoA + Decanoyl-CoA (n-C10:0CoA) + 0.631339 prot_P21151 -> 3-Oxododecanoyl-CoA + Coenzyme A in the cytosol. Acetyl-CoA C-acyltransferase (decanoyl-CoA) (r) (EC 2.3.1.9), encoded by fadA.
- 3-Oxododecanoyl-CoA + Coenzyme A + 0.631339 prot_P21151 -> Acetyl-CoA + Decanoyl-CoA (n-C10:0CoA) in the cytosol. Acetyl-CoA C-acyltransferase (decanoyl-CoA) (r) (reversible) (EC 2.3.1.9), encoded by fadA.
- Acetyl-CoA + Decanoyl-CoA (n-C10:0CoA) + 6.15489 prot_P76503 -> 3-Oxododecanoyl-CoA + Coenzyme A in the cytosol. Acetyl-CoA C-acyltransferase (decanoyl-CoA) (r) (EC 2.3.1.9), encoded by fadI.
- 3-Oxododecanoyl-CoA + Coenzyme A + 0.00433375 prot_P76503 -> Acetyl-CoA + Decanoyl-CoA (n-C10:0CoA) in the cytosol. Acetyl-CoA C-acyltransferase (decanoyl-CoA) (r) (reversible) (EC 2.3.1.9), encoded by fadI.
- Acetyl-CoA + Dodecanoyl-CoA (n-C12:0CoA) + 6.15489 prot_P76503 -> 3-Oxotetradecanoyl-CoA + Coenzyme A in the cytosol. Acetyl-CoA C-acyltransferase (dodecanoyl-CoA) (r) (EC 2.3.1.9, 2.3.1.16), encoded by fadI.
- 3-Oxotetradecanoyl-CoA + Coenzyme A + 0.00433375 prot_P76503 -> Acetyl-CoA + Dodecanoyl-CoA (n-C12:0CoA) in the cytosol. Acetyl-CoA C-acyltransferase (dodecanoyl-CoA) (r) (reversible) (EC 2.3.1.9, 2.3.1.16), encoded by fadI.
- Acetyl-CoA + Dodecanoyl-CoA (n-C12:0CoA) + 0.631339 prot_P21151 -> 3-Oxotetradecanoyl-CoA + Coenzyme A in the cytosol. Acetyl-CoA C-acyltransferase (dodecanoyl-CoA) (r) (EC 2.3.1.9, 2.3.1.16), encoded by fadA.
- 3-Oxotetradecanoyl-CoA + Coenzyme A + 0.631339 prot_P21151 -> Acetyl-CoA + Dodecanoyl-CoA (n-C12:0CoA) in the cytosol. Acetyl-CoA C-acyltransferase (dodecanoyl-CoA) (r) (reversible) (EC 2.3.1.9, 2.3.1.16), encoded by fadA.
- Acetyl-CoA + Tetradecanoyl-CoA (n-C14:0CoA) + 6.15489 prot_P76503 -> 3-Oxohexadecanoyl-CoA + Coenzyme A in the cytosol. Acetyl-CoA C-acyltransferase (tetradecanoyl-CoA) (r) (EC 2.3.1.9, 2.3.1.16, 2.3.1.155), encoded by fadI.
- 3-Oxohexadecanoyl-CoA + Coenzyme A + 0.00433375 prot_P76503 -> Acetyl-CoA + Tetradecanoyl-CoA (n-C14:0CoA) in the cytosol. Acetyl-CoA C-acyltransferase (tetradecanoyl-CoA) (r) (reversible) (EC 2.3.1.9, 2.3.1.16, 2.3.1.155), encoded by fadI.
- Acetyl-CoA + Tetradecanoyl-CoA (n-C14:0CoA) + 0.631339 prot_P21151 -> 3-Oxohexadecanoyl-CoA + Coenzyme A in the cytosol. Acetyl-CoA C-acyltransferase (tetradecanoyl-CoA) (r) (EC 2.3.1.9, 2.3.1.16, 2.3.1.155), encoded by fadA.
- 3-Oxohexadecanoyl-CoA + Coenzyme A + 0.631339 prot_P21151 -> Acetyl-CoA + Tetradecanoyl-CoA (n-C14:0CoA) in the cytosol. Acetyl-CoA C-acyltransferase (tetradecanoyl-CoA) (r) (reversible) (EC 2.3.1.9, 2.3.1.16, 2.3.1.155), encoded by fadA.
- Acetyl-CoA + Palmitoyl-CoA (n-C16:0CoA) + 9.23234 prot_P76503 -> 3-Oxooctadecanoyl-CoA + Coenzyme A in the cytosol. Acetyl-CoA acyltransferase (hexadecanoyl-CoA), (r) (reversible), encoded by fadI.
- 3-Oxooctadecanoyl-CoA + Coenzyme A + 1.51173 prot_P76503 -> Acetyl-CoA + Palmitoyl-CoA (n-C16:0CoA) in the cytosol. Acetyl-CoA acyltransferase (hexadecanoyl-CoA), (r), encoded by fadI.
- Acetyl-CoA + Palmitoyl-CoA (n-C16:0CoA) + 0.631339 prot_P21151 -> 3-Oxooctadecanoyl-CoA + Coenzyme A in the cytosol. Acetyl-CoA acyltransferase (hexadecanoyl-CoA), (r) (reversible), encoded by fadA.
- 3-Oxooctadecanoyl-CoA + Coenzyme A + 0.631339 prot_P21151 -> Acetyl-CoA + Palmitoyl-CoA (n-C16:0CoA) in the cytosol. Acetyl-CoA acyltransferase (hexadecanoyl-CoA), (r), encoded by fadA.
- Acetyl-CoA + H+ + Nicotinamide adenine dinucleotide - reduced + 0.591684 prot_P77580 -> Acetaldehyde + Coenzyme A + Nicotinamide adenine dinucleotide in the cytosol. Acetaldehyde dehydrogenase (acetylating) (reversible) (EC 1.2.1.10), encoded by mhpF.
- Acetaldehyde + Coenzyme A + Nicotinamide adenine dinucleotide + 0.591684 prot_P77580 -> Acetyl-CoA + H+ + Nicotinamide adenine dinucleotide - reduced in the cytosol. Acetaldehyde dehydrogenase (acetylating) (EC 1.2.1.10), encoded by mhpF.
- Acetyl-CoA + H+ + Nicotinamide adenine dinucleotide - reduced + 1.70076 prot_P0A9Q7 -> Acetaldehyde + Coenzyme A + Nicotinamide adenine dinucleotide in the cytosol. Acetaldehyde dehydrogenase (acetylating) (reversible) (EC 1.2.1.10), encoded by adhE.
- Acetaldehyde + Coenzyme A + Nicotinamide adenine dinucleotide + 1.70076 prot_P0A9Q7 -> Acetyl-CoA + H+ + Nicotinamide adenine dinucleotide - reduced in the cytosol. Acetaldehyde dehydrogenase (acetylating) (EC 1.2.1.10), encoded by adhE.
- Acetyl-CoA + Glyoxylate + H2O + 0.231563 prot_P08997 -> Coenzyme A + H+ + L-Malate in the cytosol. Malate synthase (EC 2.3.3.9), encoded by aceB.
- L-Malate + 0.0173687 prot_P0AC33 -> Fumarate + H2O in the cytosol. Fumarase (reversible) (EC 4.2.1.2), encoded by fumA.
- Fumarate + H2O + 0.014565 prot_P0AC33 -> L-Malate in the cytosol. Fumarase (EC 4.2.1.2), encoded by fumA.
- L-Malate + 0.0145181 prot_P14407 -> Fumarate + H2O in the cytosol. Fumarase (reversible) (EC 4.2.1.2), encoded by fumB.
- Fumarate + H2O + 0.0145181 prot_P14407 -> L-Malate in the cytosol. Fumarase (EC 4.2.1.2), encoded by fumB.
- L-Malate + 0.0226205 prot_P05042 -> Fumarate + H2O in the cytosol. Fumarase (reversible) (EC 4.2.1.2), encoded by fumC.
- Fumarate + H2O + 0.0122025 prot_P05042 -> L-Malate in the cytosol. Fumarase (EC 4.2.1.2), encoded by fumC.
- Acetyl-CoA + Glyoxylate + H2O + 0.464824 prot_P37330 -> Coenzyme A + H+ + L-Malate in the cytosol. Malate synthase (EC 2.3.3.9), encoded by glcB.
- Acetyl-CoA + CO2 + 2 Flavodoxin reduced + H+ + 0.00665351 prot_P61949 + 0.0434276 prot_P52647 -> Coenzyme A + 2 Flavodoxin semi oxidized + Pyruvate in the cytosol. Pyruvate synthase (reversible), encoded by ydbK and fldA.
- 2 Flavodoxin semi oxidized + Nicotinamide adenine dinucleotide phosphate - reduced + 0.0105235 prot_P0ABY4 + 0.0148243 prot_P28861 -> 2 Flavodoxin reduced + H+ + Nicotinamide adenine dinucleotide phosphate in the cytosol. Flavodoxin reductase (NADPH), encoded by fpr and fldB.
- 2-C-methyl-D-erythritol 2,4-cyclodiphosphate + 2 Flavodoxin reduced + H+ + 14.8303 prot_P62620 + 7.18114 prot_P0ABY4 -> 2 Flavodoxin semi oxidized + 1-hydroxy-2-methyl-2-(E)-butenyl 4-diphosphate + H2O in the cytosol. 2C-methyl-D-erythritol 2,4 cyclodiphosphate dehydratase, encoded by ispG and fldB.
- 2 Flavodoxin semi oxidized + Nicotinamide adenine dinucleotide phosphate - reduced + 0.0105433 prot_P61949 + 0.0148243 prot_P28861 -> 2 Flavodoxin reduced + H+ + Nicotinamide adenine dinucleotide phosphate in the cytosol. Flavodoxin reductase (NADPH), encoded by fpr and fldA.
- 2-C-methyl-D-erythritol 2,4-cyclodiphosphate + 2 Flavodoxin reduced + H+ + 7.19463 prot_P61949 + 14.8303 prot_P62620 -> 2 Flavodoxin semi oxidized + 1-hydroxy-2-methyl-2-(E)-butenyl 4-diphosphate + H2O in the cytosol. 2C-methyl-D-erythritol 2,4 cyclodiphosphate dehydratase, encoded by ispG and fldA.
- Coenzyme A + 2 Flavodoxin semi oxidized + Pyruvate + 0.197662 prot_P61949 + 1.29014 prot_P52647 -> Acetyl-CoA + CO2 + 2 Flavodoxin reduced + H+ in the cytosol. Pyruvate synthase, encoded by ydbK and fldA.
- Acetyl-CoA + CO2 + 2 Flavodoxin reduced + H+ + 0.0437478 prot_P52647 + 0.00669 prot_P0ABY4 -> Coenzyme A + 2 Flavodoxin semi oxidized + Pyruvate in the cytosol. Pyruvate synthase (reversible), encoded by ydbK and fldB.
- Coenzyme A + 2 Flavodoxin semi oxidized + Pyruvate + 0.00242143 prot_P52647 + 0.000370289 prot_P0ABY4 -> Acetyl-CoA + CO2 + 2 Flavodoxin reduced + H+ in the cytosol. Pyruvate synthase, encoded by ydbK and fldB.
- Acetyl-CoA + Phosphate + 0.178639 prot_P0A9M8 -> Acetyl phosphate + Coenzyme A in the cytosol. Phosphotransacetylase (EC 2.3.1.8), encoded by pta.
- Acetyl phosphate + ADP + 0.00334028 prot_P0A6A3 -> Acetate + ATP in the cytosol. Acetate kinase (reversible) (EC 2.7.2.15, 2.7.2.1), encoded by ackA.
- Acetate + ATP + 0.00801667 prot_P0A6A3 -> Acetyl phosphate + ADP in the cytosol. Acetate kinase (EC 2.7.2.15, 2.7.2.1), encoded by ackA.
- Acetyl phosphate + ADP + 0.00327423 prot_P33221 -> Acetate + ATP in the cytosol. Acetate kinase (reversible) (EC 2.7.2.15, 2.7.2.1), encoded by purT.
- Acetate + ATP + 0.00785815 prot_P33221 -> Acetyl phosphate + ADP in the cytosol. Acetate kinase (EC 2.7.2.15, 2.7.2.1), encoded by purT.
- Acetyl phosphate + ADP + 0.00334753 prot_P11868 -> Acetate + ATP in the cytosol. Acetate kinase (reversible) (EC 2.7.2.15, 2.7.2.1), encoded by tdcD.
- Acetate + ATP + 0.00803407 prot_P11868 -> Acetyl phosphate + ADP in the cytosol. Acetate kinase (EC 2.7.2.15, 2.7.2.1), encoded by tdcD.
- Acetyl phosphate + Coenzyme A + 0.186063 prot_P0A9M8 -> Acetyl-CoA + Phosphate in the cytosol. Phosphotransacetylase (reversible) (EC 2.3.1.8), encoded by pta.
- Acetyl-CoA + Phosphate + 0.0834884 prot_P77218 -> Acetyl phosphate + Coenzyme A in the cytosol. Phosphotransacetylase (EC 2.3.1.8), encoded by eutD.
- Acetyl phosphate + Coenzyme A + 0.0241412 prot_P77218 -> Acetyl-CoA + Phosphate in the cytosol. Phosphotransacetylase (reversible) (EC 2.3.1.8), encoded by eutD.
- ATP + 2 Flavodoxin reduced + 2 H+ + 0.0105433 prot_P61949 + 0.0148243 prot_P28861 + 0.00931944 prot_P0A9N8 + 0.0427473 prot_P28903 -> DATP + 2 Flavodoxin semi oxidized + H2O in the cytosol. Ribonucleoside-triphosphate reductase (ATP) (flavodoxin), encoded by fpr and fldA and nrdD and nrdG.
- ADP + DATP + 0.00314229 prot_P69441 -> ATP + DADP in the cytosol. Nucleoside-diphosphate kinase (ATP:dADP) (reversible) (EC 2.7.4.6), encoded by adk.
- ATP + DADP + 0.00314229 prot_P69441 -> ADP + DATP in the cytosol. Nucleoside-diphosphate kinase (ATP:dADP) (EC 2.7.4.6), encoded by adk.
- ADP + DATP + 0.00206009 prot_P0A763 -> ATP + DADP in the cytosol. Nucleoside-diphosphate kinase (ATP:dADP) (reversible) (EC 2.7.4.6), encoded by ndk.
- ATP + DADP + 0.00206009 prot_P0A763 -> ADP + DATP in the cytosol. Nucleoside-diphosphate kinase (ATP:dADP) (EC 2.7.4.6), encoded by ndk.
- DATP + H2O + 1.04733 prot_P0AFC0 -> DAMP + H+ + Diphosphate in the cytosol. Nucleoside triphosphate pyrophosphorylase (datp) (EC 3.6.1.19, 3.6.1.9), encoded by nudB.
- DAMP + H2O + 0.00987084 prot_P0A840 -> Deoxyadenosine + Phosphate in the cytosol. 5'-nucleotidase (dAMP) (EC 3.1.3.5, 3.1.3.89), encoded by umpG.
- DAMP + H2O + 27.1073 prot_P76491 -> Deoxyadenosine + Phosphate in the cytosol. 5'-nucleotidase (dAMP) (EC 3.1.3.5, 3.1.3.89), encoded by yfbR.
- DAMP + H2O + 0.00743248 prot_P76514 -> Deoxyadenosine + Phosphate in the cytosol. 5'-nucleotidase (dAMP) (EC 3.1.3.5, 3.1.3.89), encoded by yfdR.
- DATP + H2O + 0.0283617 prot_P0AEY3 -> DAMP + H+ + Diphosphate in the cytosol. Nucleoside triphosphate pyrophosphorylase (datp) (EC 3.6.1.19, 3.6.1.9), encoded by mazG.
- ATP + 2 Flavodoxin reduced + 2 H+ + 0.0105235 prot_P0ABY4 + 0.0148243 prot_P28861 + 0.00931944 prot_P0A9N8 + 0.0427473 prot_P28903 -> DATP + 2 Flavodoxin semi oxidized + H2O in the cytosol. Ribonucleoside-triphosphate reductase (ATP) (flavodoxin), encoded by fpr and fldB and nrdD and nrdG.
- ATP + 2 Flavodoxin reduced + 2 H+ + 0.00872546 prot_P61949 + 0.0353771 prot_P28903 -> DATP + 2 Flavodoxin semi oxidized + H2O in the cytosol. Ribonucleoside-triphosphate reductase (ATP) (flavodoxin), encoded by fldA and nrdD.
- ATP + 2 Flavodoxin reduced + 2 H+ + 0.00870911 prot_P0ABY4 + 0.0353771 prot_P28903 -> DATP + 2 Flavodoxin semi oxidized + H2O in the cytosol. Ribonucleoside-triphosphate reductase (ATP) (flavodoxin), encoded by fldB and nrdD.
- 2 Flavodoxin reduced + GTP + 2 H+ + 0.0105235 prot_P0ABY4 + 0.0148243 prot_P28861 + 0.00931944 prot_P0A9N8 + 0.0427473 prot_P28903 -> DGTP + 2 Flavodoxin semi oxidized + H2O in the cytosol. Ribonucleoside-triphosphate reductase (GTP) (flavodoxin), encoded by fpr and fldB and nrdD and nrdG.
- ADP + DGTP + 0.00314229 prot_P69441 -> ATP + DGDP in the cytosol. Nucleoside-diphosphate kinase (ATP:dGDP) (reversible) (EC 2.7.4.6), encoded by adk.
- ATP + DGDP + 0.00314229 prot_P69441 -> ADP + DGTP in the cytosol. Nucleoside-diphosphate kinase (ATP:dGDP) (EC 2.7.4.6), encoded by adk.
- ADP + DGTP + 0.00206009 prot_P0A763 -> ATP + DGDP in the cytosol. Nucleoside-diphosphate kinase (ATP:dGDP) (reversible) (EC 2.7.4.6), encoded by ndk.
- ATP + DGDP + 0.00206009 prot_P0A763 -> ADP + DGTP in the cytosol. Nucleoside-diphosphate kinase (ATP:dGDP) (EC 2.7.4.6), encoded by ndk.
- DGTP + H2O + 1.17725 prot_P08337 -> DGMP + H+ + Diphosphate in the cytosol. Nucleoside triphosphate pyrophosphorylase (dgtp) (EC 3.6.1.-, 3.6.1.19, 3.6.1.9), encoded by mutT.
- DGMP + H2O + 0.794558 prot_P0A840 -> Deoxyguanosine + Phosphate in the cytosol. 5'-nucleotidase (dGMP) (EC 3.1.3.5, 3.1.3.89), encoded by umpG.
- Deoxyguanosine + Phosphate + 0.0790038 prot_P45563 -> 2-Deoxy-D-ribose 1-phosphate + Guanine in the cytosol. Purine-nucleoside phosphorylase (Deoxyguanosine) (EC 2.4.2.1, 2.4.2.4), encoded by xapA.
- 2-Deoxy-D-ribose 1-phosphate + Uracil + 0.00211501 prot_P07650 -> Deoxyuridine + Phosphate in the cytosol. Deoxyuridine phosphorylase (reversible) (EC 2.4.2.3, 2.4.2.1, 2.4.2.4, 2.4.2.2), encoded by deoA.
- Deoxyuridine + Phosphate + 0.125005 prot_P07650 -> 2-Deoxy-D-ribose 1-phosphate + Uracil in the cytosol. Deoxyuridine phosphorylase (EC 2.4.2.3, 2.4.2.1, 2.4.2.4, 2.4.2.2), encoded by deoA.
- 2-Deoxy-D-ribose 1-phosphate + Uracil + 0.00116263 prot_P0ABP8 -> Deoxyuridine + Phosphate in the cytosol. Deoxyuridine phosphorylase (reversible) (EC 2.4.2.3, 2.4.2.1, 2.4.2.4, 2.4.2.2), encoded by deoD.
- Deoxyuridine + Phosphate + 0.0687162 prot_P0ABP8 -> 2-Deoxy-D-ribose 1-phosphate + Uracil in the cytosol. Deoxyuridine phosphorylase (EC 2.4.2.3, 2.4.2.1, 2.4.2.4, 2.4.2.2), encoded by deoD.
- 2-Deoxy-D-ribose 1-phosphate + Guanine + 0.0524525 prot_P45563 -> Deoxyguanosine + Phosphate in the cytosol. Purine-nucleoside phosphorylase (Deoxyguanosine) (reversible) (EC 2.4.2.1, 2.4.2.4), encoded by xapA.
- Deoxyguanosine + Phosphate + 0.0687162 prot_P0ABP8 -> 2-Deoxy-D-ribose 1-phosphate + Guanine in the cytosol. Purine-nucleoside phosphorylase (Deoxyguanosine) (EC 2.4.2.1, 2.4.2.4), encoded by deoD.
- 2-Deoxy-D-ribose 1-phosphate + Guanine + 0.0456224 prot_P0ABP8 -> Deoxyguanosine + Phosphate in the cytosol. Purine-nucleoside phosphorylase (Deoxyguanosine) (reversible) (EC 2.4.2.1, 2.4.2.4), encoded by deoD.
- 2-Deoxy-D-ribose 1-phosphate + Hypoxanthine + 0.0567585 prot_P0ABP8 -> Deoxyinosine + Phosphate in the cytosol. Purine-nucleoside phosphorylase (Deoxyinosine) (reversible) (EC 2.4.2.1, 2.4.2.4), encoded by deoD.
- Deoxyinosine + Phosphate + 0.0687162 prot_P0ABP8 -> 2-Deoxy-D-ribose 1-phosphate + Hypoxanthine in the cytosol. Purine-nucleoside phosphorylase (Deoxyinosine) (EC 2.4.2.1, 2.4.2.4), encoded by deoD.
- 2-Deoxy-D-ribose 1-phosphate + Hypoxanthine + 0.0652559 prot_P45563 -> Deoxyinosine + Phosphate in the cytosol. Purine-nucleoside phosphorylase (Deoxyinosine) (reversible) (EC 2.4.2.1, 2.4.2.4), encoded by xapA.
- Deoxyinosine + Phosphate + 0.0790038 prot_P45563 -> 2-Deoxy-D-ribose 1-phosphate + Hypoxanthine in the cytosol. Purine-nucleoside phosphorylase (Deoxyinosine) (EC 2.4.2.1, 2.4.2.4), encoded by xapA.
- Hypoxanthine + 5-Phospho-alpha-D-ribose 1-diphosphate + 0.3441 prot_P0A9M5 -> IMP + Diphosphate in the cytosol. Hypoxanthine phosphoribosyltransferase (Hypoxanthine) (EC 2.4.2.8), encoded by gpt.
- H2O + IMP + 0.00987084 prot_P0A840 -> Inosine + Phosphate in the cytosol. 5'-nucleotidase (IMP) (EC 3.1.3.5, 3.1.3.99), encoded by umpG.
- Inosine + Phosphate + 0.897388 prot_P45563 -> Hypoxanthine + Alpha-D-Ribose 1-phosphate in the cytosol. Purine-nucleoside phosphorylase (Inosine) (EC 2.4.2.15, 2.4.2.1), encoded by xapA.
- Hypoxanthine + 5-Phospho-alpha-D-ribose 1-diphosphate + 0.0746992 prot_P0A9M2 -> IMP + Diphosphate in the cytosol. Hypoxanthine phosphoribosyltransferase (Hypoxanthine) (EC 2.4.2.8), encoded by hpt.
- H2O + IMP + 0.00932005 prot_P64636 -> Inosine + Phosphate in the cytosol. 5'-nucleotidase (IMP) (EC 3.1.3.5, 3.1.3.99), encoded by yrfG.
- Inosine + Phosphate + 1.80208 prot_P0ABP8 -> Hypoxanthine + Alpha-D-Ribose 1-phosphate in the cytosol. Purine-nucleoside phosphorylase (Inosine) (EC 2.4.2.15, 2.4.2.1), encoded by deoD.
- Hypoxanthine + Alpha-D-Ribose 1-phosphate + 0.0652559 prot_P45563 -> Inosine + Phosphate in the cytosol. Purine-nucleoside phosphorylase (Inosine) (reversible) (EC 2.4.2.15, 2.4.2.1), encoded by xapA.
- Hypoxanthine + Alpha-D-Ribose 1-phosphate + 0.0567585 prot_P0ABP8 -> Inosine + Phosphate in the cytosol. Purine-nucleoside phosphorylase (Inosine) (reversible) (EC 2.4.2.15, 2.4.2.1), encoded by deoD.